One subsystem of 1809.26 (emmamglass/ProbioticsAndWomensHealth), a genome-scale metabolic model of Mycobacterium ulcerans: 8 reactions and 65 genes.
The model file names no subsystems; reactions are grouped by the subsystem or pathway that their identifiers have in BiGG, VMH, KEGG or MetaCyc, so a group may be only a fragment of its pathway.
Identifiers like mli:MULP_00534 are KEGG genes, often of other species, which seem to stand in for this genome's matching genes.

- Triglyceride + CoA <-> 1,2-Diacyl-sn-glycerol + Acyl-CoA in the cytosol. Acyl-Coa:1,2-Diacyl-Sn-Glycerol O-Acyltransferase (EC 2.3.1.20), encoded by mli:MULP_00534 or mul:MUL_4793 or myn:MyAD_11260 or mul:MUL_2057 or mmi:MMAR_2598 or mul:MUL_3271 or mmae:MMARE11_47650 or mmi:MMAR_1605 or mli:MULP_02329 or mmi:MMAR_4556 or mmi:MMAR_3298 or mmi:MMAR_4955 or mli:MULP_02330 or mli:MULP_03560 or mul:MUL_2420 or mli:MULP_04773 or mul:MUL_3765 or mmc:Mmcs_4183 or mul:MUL_4987 or mul:MUL_2970 or mul:MUL_1818 or mul:MUL_2706 or mul:MUL_3125 or mul:MUL_1313 or mmi:MMAR_1311 or mul:MUL_1193 or mhad:B586_12985 or mul:MUL_4351 or rfa:A3L23_02389 or rhs:A3Q41_00978 or mmi:MMAR_2634 or mmi:MMAR_5271 or mmi:MMAR_0464 or mli:MULP_01300.
- H2O + 1,2-Diacyl-sn-glycerol <-> Glyceride + Carboxylic acid + H+ in the cytosol. Diacylglycerol Acylhydrolase (EC 3.1.1.3, 3.1.1.79), encoded by mcx:BN42_41114 or mkn:MKAN_22530 or mab:MAB_4351 or spzr:G5C33_18050 or mcz:BN45_60087 or mmae:MMARE11_14600 or mtu:Rv3097c or mmi:MMAR_1547 or mli:MULP_01676 or mcx:BN42_41116 or axe:P40_13605 or mcz:BN45_60086 or rha:RHA1_ro04722 or mkn:MKAN_22565.
- H2O + Glyceride <-> Carboxylic acid + H+ + Glycerol in the cytosol. Monoacylglycerol Acylhydrolase (EC 3.1.1.23, 3.1.1.79), encoded by req:REQ_42200 or shum:STHU_47390.
- ATP + Glycerol <-> ADP + H+ + Glycerol-3-phosphate in the cytosol. ATP:glycerol 3-phosphotransferase (EC 2.7.1.30), encoded by mul:MUL_4281.
- Glycerol-3-phosphate + H2O -> Glycerol + Phosphate in the cytosol. Sn-Glycerol-3-Phosphate Phosphohydrolase (EC 3.1.3.21), encoded by mmi:MMAR_2497 or bamc:U471_05410 or mhib:MHIB_13000.
- ATP + 1,2-Diacyl-sn-glycerol <-> ADP + H+ + 1,2-diacyl-sn-glycerol 3-phosphate in the cytosol. ATP:1,2-diacylglycerol 3-phosphotransferase (EC 2.7.1.107), encoded by pko:PKOR_14660 or bcn:Bcen_1660 or mli:MULP_03605.
- H2O + Triglyceride <-> 1,2-Diacyl-sn-glycerol + Fatty acid + H+ in the cytosol. Triacylglycerol acylhydrolase (EC 3.1.1.3), encoded by mcx:BN42_41114 or mkn:MKAN_22530 or mab:MAB_4351 or spzr:G5C33_18050 or mcz:BN45_60087 or mmae:MMARE11_14600 or mtu:Rv3097c or mmi:MMAR_1547 or mli:MULP_01676 or mcx:BN42_41116 or axe:P40_13605 or mcz:BN45_60086 or rha:RHA1_ro04722 or mkn:MKAN_22565.
- D-Glyceraldehyde + H2O + NAD -> Glycerate + NADH + 2 H+ in the cytosol. D-Glyceraldehyde:Nad+ Oxidoreductase (EC 1.2.1.3), encoded by mmi:MMAR_2875 or mul:MUL_0477 or mli:MULP_01400 or mli:MULP_04137 or mul:MUL_4760 or mmi:MMAR_4322 or mul:MUL_1122 or mul:MUL_0939.

Subsystem: Glycerolipid metabolism